A KEGG organism pathway
Organism: Artemia franciscana (Eukaryotes > Animals > other Arthropods > Crustaceans)
Genes are placed on KEGG's reference pathway by orthology. The organism may not use every step.
Only part of this genome's gene assignments is listed here. (part 6 of 8)

Further reactions:
  Cob(I)yrinate a,c diamide <=> Adenosyl cobyrinate a,c diamide. Cob(I)yrinate a,c diamide + ATP <=> Adenosyl cobyrinate a,c diamide + Triphosphate (R05220, EC 2.5.1.17). Catalysed by cob(I)alamin adenosyltransferase: 136028705.
  1-(5'-Phosphoribosyl)-5-amino-4-imidazolecarboxamide <=> 5-Amino-4-imidazolecarboxyamide. 1-(5'-Phosphoribosyl)-5-amino-4-imidazolecarboxamide + Diphosphate <=> 5-Amino-4-imidazolecarboxyamide + 5-Phospho-alpha-D-ribose 1-diphosphate (R04378, EC 2.4.2.7). Catalysed by adenine phosphoribosyltransferase: Aprt.
  Hypoxanthine <=> Deoxyinosine. Deoxyinosine + Orthophosphate <=> Hypoxanthine + 2-Deoxy-D-ribose 1-phosphate (R02748, EC 2.4.2.1). Catalysed by purine-nucleoside phosphorylase: 136024973, 136034855, 136034856.
  IMP <=> Hypoxanthine. IMP + Diphosphate <=> Hypoxanthine + 5-Phospho-alpha-D-ribose 1-diphosphate (R01132, EC 2.4.2.8). Catalysed by hypoxanthine phosphoribosyltransferase: 136026390.
  IMP <=> GMP. IMP + Ammonia + NADP+ <=> GMP + NADPH + H+ (R01134, EC 1.7.1.7). Catalysed by GMP reductase: 136032115, 136032117, 136043231.
  Dimethylallyl diphosphate <=> tRNA containing 6-isopentenyladenosine. Dimethylallyl diphosphate + tRNA adenine <=> Diphosphate + tRNA containing 6-isopentenyladenosine (R01122, EC 2.5.1.75). Catalysed by tRNA dimethylallyltransferase: 136034358.
  3-Methyl-2-oxobutanoic acid <=> [Dihydrolipoyllysine-residue (2-methylpropanoyl)transferase] S-(2-methylpropanoyl)dihydrolipoyllysine. 3-Methyl-2-oxobutanoic acid + Enzyme N6-(lipoyl)lysine <=> [Dihydrolipoyllysine-residue (2-methylpropanoyl)transferase] S-(2-methylpropanoyl)dihydrolipoyllysine + CO2 (R01701, EC 1.2.4.4). Catalysed by 2-oxoisovalerate dehydrogenase E1 component subunit alpha: 136026902, 136040120; 2-oxoisovalerate dehydrogenase E1 component subunit beta: BckdhB.
  2-Oxobutanoate <=> 2-(alpha-Hydroxypropyl)thiamine diphosphate. 2-Oxobutanoate + Thiamin diphosphate <=> 2-(alpha-Hydroxypropyl)thiamine diphosphate + CO2 (R10996, EC 1.2.4.4). Catalysed by 2-oxoisovalerate dehydrogenase E1 component subunit alpha: 136026902, 136040120; 2-oxoisovalerate dehydrogenase E1 component subunit beta: BckdhB.
  2-(alpha-Hydroxypropyl)thiamine diphosphate <=> Enzyme N6-(S-propyldihydrolipoyl)lysine. 2-(alpha-Hydroxypropyl)thiamine diphosphate + Enzyme N6-(lipoyl)lysine <=> Enzyme N6-(S-propyldihydrolipoyl)lysine + Thiamin diphosphate (R10997, EC 1.2.4.4). Catalysed by 2-oxoisovalerate dehydrogenase E1 component subunit alpha: 136026902, 136040120; 2-oxoisovalerate dehydrogenase E1 component subunit beta: BckdhB.
  (S)-3-Methyl-2-oxopentanoic acid <=> [Dihydrolipoyllysine-residue (2-methylpropanoyl)transferase] S-(2-methylbutanoyl)dihydrolipoyllysine. (S)-3-Methyl-2-oxopentanoic acid + Enzyme N6-(lipoyl)lysine <=> [Dihydrolipoyllysine-residue (2-methylpropanoyl)transferase] S-(2-methylbutanoyl)dihydrolipoyllysine + CO2 (R04225, EC 1.2.4.4). Catalysed by 2-oxoisovalerate dehydrogenase E1 component subunit alpha: 136026902, 136040120; 2-oxoisovalerate dehydrogenase E1 component subunit beta: BckdhB.
  (S)-2-Methylbutanoyl-CoA <=> [Dihydrolipoyllysine-residue (2-methylpropanoyl)transferase] S-(2-methylbutanoyl)dihydrolipoyllysine. (S)-2-Methylbutanoyl-CoA + Enzyme N6-(dihydrolipoyl)lysine <=> CoA + [Dihydrolipoyllysine-residue (2-methylpropanoyl)transferase] S-(2-methylbutanoyl)dihydrolipoyllysine (R03174, EC 2.3.1.168). Catalysed by 2-oxoisovalerate dehydrogenase E2 component (dihydrolipoyl transacylase): Dbct, 136041309.
  D-Fructose <=> D-Fructose 6-phosphate. ATP + D-Fructose <=> ADP + D-Fructose 6-phosphate (R00760, EC 2.7.1.1). Catalysed by hexokinase: 136024606, 136025335, 136036915, 136040874, 136043925.
  D-Fructose <=> D-Fructose 1-phosphate. ATP + D-Fructose <=> ADP + D-Fructose 1-phosphate (R00866, EC 2.7.1.3). Catalysed by ketohexokinase: 136036152.
  D-Fructose 1-phosphate <=> Glycerone phosphate. D-Fructose 1-phosphate <=> Glycerone phosphate + D-Glyceraldehyde (R02568, EC 4.1.2.13). Catalysed by fructose-bisphosphate aldolase, class I: Ald1.
  alpha-D-Glucose <=> beta-D-Glucose (R01602, EC 5.1.3.3). Catalysed by aldose 1-epimerase: 136026245.
  beta-D-Glucose <=> beta-D-Glucose 6-phosphate. ATP + beta-D-Glucose <=> ADP + beta-D-Glucose 6-phosphate (R01600, EC 2.7.1.1). Catalysed by hexokinase: 136024606, 136025335, 136036915, 136040874, 136043925.
  beta-D-Glucose <=> beta-D-Glucose 6-phosphate. beta-D-Glucose + ADP <=> beta-D-Glucose 6-phosphate + AMP (R09086, EC 2.7.1.147). Catalysed by ADP-dependent glucokinase: 136029361.
  alpha-D-Glucose <=> Dextrin. Dextrin + H2O <=> D-Glucose + Dextrin (R01791, EC 3.2.1.3). Catalysed by maltase-glucoamylase: 136029697.
  alpha-D-Glucose 6-phosphate <=> alpha-D-Glucose. alpha-D-Glucose 6-phosphate + H2O <=> alpha-D-Glucose + Orthophosphate (R01788, EC 3.1.3.9). Catalysed by glucose-6-phosphatase: G6P (136036313).
  (Man)1 (Ser/Thr)1 <=> (GlcNAc)1 (Man)1 (Ser/Thr)1. UDP-N-acetyl-D-glucosamine + G13027 <=> UDP + G13026 (R07619, EC 2.4.1.-). Catalysed by beta-1,2-N-acetylglucosaminyltransferase: 136033458.
  CMP <=> Cytidine. CMP + H2O <=> Cytidine + Orthophosphate (R00511, EC 3.1.3.5, 3.1.3.91). Catalysed by 5'-nucleotidase: 136033849, Nt5b; 5'-nucleotidase: 136028136, 136031002, 136038625; 7-methylguanosine nucleotidase: 136029921.
  Cytidine <=> Uridine. Cytidine + H2O <=> Uridine + Ammonia (R01878, EC 3.5.4.5). Catalysed by cytidine deaminase: 136027170.
  Malonate <=> Malonyl-CoA. ATP + Malonate + CoA <=> AMP + Diphosphate + Malonyl-CoA (R12300, EC 6.2.1.76, 6.2.1.-). Catalysed by malonyl-CoA/methylmalonyl-CoA synthetase: Acsf3.
  Uracil <=> Pseudouridine 5'-phosphate. Uracil + D-Ribose 5-phosphate <=> Pseudouridine 5'-phosphate + H2O (R01055, EC 4.2.1.70). Catalysed by pseudouridylate synthase / pseudouridine kinase: 136032096.
  CMP <=> Cytidine. ATP + Cytidine <=> ADP + CMP (R00513, EC 2.7.1.48). Catalysed by uridine kinase: l(2)k01209 (136032676), Uck (136037057).
  CMP <=> Cytidine. UTP + Cytidine <=> UDP + CMP (R00516). Catalysed by uridine kinase: l(2)k01209, Uck.
  CMP <=> Cytidine. GTP + Cytidine <=> GDP + CMP (R00517, EC 2.7.1.48). Catalysed by uridine kinase: l(2)k01209, Uck.
  CMP <=> Cytidine. dATP + Cytidine <=> dADP + CMP (R01548). Catalysed by uridine kinase: l(2)k01209, Uck.
  CMP <=> Cytidine. dGTP + Cytidine <=> dGDP + CMP (R02091). Catalysed by uridine kinase: l(2)k01209, Uck.
  CMP <=> Cytidine. dCTP + Cytidine <=> dCDP + CMP (R02371). Catalysed by uridine kinase: l(2)k01209, Uck.
  CMP <=> Cytidine. dUTP + Cytidine <=> dUDP + CMP (R02372). Catalysed by uridine kinase: l(2)k01209, Uck.
  CDP <=> CMP. ATP + CMP <=> ADP + CDP (R00512, EC 2.7.4.14). Catalysed by UMP-CMP kinase: Dak1.
  dUDP <=> dUMP. ATP + dUMP <=> ADP + dUDP (R02098, EC 2.7.4.9). Catalysed by dTMP kinase: 136029330.
  dUMP <=> dCMP. dCMP + H2O <=> dUMP + Ammonia (R01663, EC 3.5.4.12). Catalysed by dCMP deaminase: 136024971.
  D-Proline <=> 1-Pyrroline-2-carboxylate. D-Proline + Oxygen <=> 1-Pyrroline-2-carboxylate + Hydrogen peroxide (R02894, EC 1.4.3.3). Catalysed by D-amino-acid oxidase: Daao2.
  L-Serine <=> L-Cysteine. L-Serine + Hydrogen sulfide <=> L-Cysteine + H2O (R00891, EC 4.2.1.22). Catalysed by cystathionine beta-synthase: 136029127, 136038896.
  L-Serine <=> 5,10-Methylenetetrahydromethanopterin. L-Serine + 5,6,7,8-Tetrahydromethanopterin <=> 5,10-Methylenetetrahydromethanopterin + Glycine + H2O (R09099, EC 2.1.2.1). Catalysed by glycine hydroxymethyltransferase: 136030105, 136040122.
  UDP-N-acetyl-alpha-D-glucosamine <=> Chitin. UDP-N-acetyl-alpha-D-glucosamine + Chitin <=> UDP + Chitin (R02335, EC 2.4.1.16). Catalysed by chitin synthase: kkv (136033264), 136034664.
  Chitin <=> N-Acetyl-D-glucosamine. Chitin + H2O <=> N-Acetyl-D-glucosamine + Chitin (R01206, EC 3.2.1.14). Catalysed by chitinase: 136026013, 136026543, Cht6 (136026547), 136026985, 136027299, 136033146, 136035037, 136036674, 136038241, 136038242, 136039589, 136041828, 136042852.
  Chitin <=> Chitobiose. Chitin + H2O <=> Chitobiose + Chitin (R02334, EC 3.2.1.14). Catalysed by chitinase: 136026013, 136026543, Cht6, 136026985, 136027299, 136033146, 136035037, 136036674, 136038241, 136038242, 136039589, 136041828, 136042852.
  Chitobiose <=> N-Acetyl-D-glucosamine. Chitobiose + H2O <=> 2 N-Acetyl-D-glucosamine (R00022, EC 3.2.1.52). Catalysed by hexosaminidase: 136030953, 136032714, 136033053, 136036368.
  Uroporphyrinogen I <=> Coproporphyrinogen I. Uroporphyrinogen I <=> Coproporphyrinogen I + 4 CO2 (R04972, EC 4.1.1.37). Catalysed by uroporphyrinogen decarboxylase: Urod.
  Heme <=> Biliverdin. Heme + 3 [Reduced NADPH---hemoprotein reductase] + 3 Oxygen <=> Biliverdin + CO + Fe2+ + 3 [Oxidized NADPH---hemoprotein reductase] + 3 H2O (R00311, EC 1.14.14.18). Catalysed by heme oxygenase 2: Ho (136037735).
  Heme <=> Cytochrome c. Cytochrome c <=> Apocytochrome c + Heme (R02480, EC 4.4.1.17). Catalysed by cytochrome c heme-lyase: Cchl (136032959).
  Heme <=> Heme O. Heme + H2O + trans,trans-Farnesyl diphosphate <=> Heme O + Diphosphate (R07411, EC 2.5.1.141). Catalysed by heme o synthase: 136027016, 136027019.
  Heme O <=> Heme A. Heme O + H2O + 2 Acceptor <=> Heme A + 2 Reduced acceptor (R07412, EC 1.17.99.9). Catalysed by heme a synthase: 136024920.
  L-Proline <=> Hydroxyproline. L-Proline + 2-Oxoglutarate + Oxygen <=> Hydroxyproline + Succinate + CO2 (R01252, EC 1.14.11.2). Catalysed by prolyl 4-hydroxylase: 136026469, 136035417, 136035716, 136042083.
  Hydroxyproline <=> L-1-Pyrroline-3-hydroxy-5-carboxylate. Hydroxyproline + NAD+ <=> L-1-Pyrroline-3-hydroxy-5-carboxylate + NADH + H+ (R03291, EC 1.5.1.2). Catalysed by pyrroline-5-carboxylate reductase: 136038627.
  Hydroxyproline <=> L-1-Pyrroline-3-hydroxy-5-carboxylate. Hydroxyproline + NADP+ <=> L-1-Pyrroline-3-hydroxy-5-carboxylate + NADPH + H+ (R03293, EC 1.5.1.2). Catalysed by pyrroline-5-carboxylate reductase: 136038627.
  alpha-D-Ribose 1-phosphate <=> D-Ribose 5-phosphate (R01057, EC 5.4.2.2, 5.4.2.7). Catalysed by phosphoglucomutase: Pgm1; phosphoglucomutase / phosphopentomutase: Pgm2a.
  UMP <=> Uridine. UMP + H2O <=> Uridine + Orthophosphate (R00963, EC 3.1.3.5). Catalysed by 5'-nucleotidase: 136033849, Nt5b; 5'-nucleotidase: 136028136, 136031002, 136038625.
  UMP <=> Uridine. UTP + Uridine <=> UDP + UMP (R00967). Catalysed by uridine kinase: l(2)k01209, Uck.
  UMP <=> Uridine. GTP + Uridine <=> GDP + UMP (R00968, EC 2.7.1.48). Catalysed by uridine kinase: l(2)k01209, Uck.
  UMP <=> Uridine. ITP + Uridine <=> IDP + UMP (R00970). Catalysed by uridine kinase: l(2)k01209, Uck.
  UMP <=> Uridine. dGTP + Uridine <=> dGDP + UMP (R01880). Catalysed by uridine kinase: l(2)k01209, Uck.
  UMP <=> Uridine. dTTP + Uridine <=> dTDP + UMP (R02097). Catalysed by uridine kinase: l(2)k01209, Uck.
  UMP <=> Uridine. dCTP + Uridine <=> dCDP + UMP (R02327). Catalysed by uridine kinase: l(2)k01209, Uck.
  UMP <=> Uridine. dUTP + Uridine <=> dUDP + UMP (R02332). Catalysed by uridine kinase: l(2)k01209, Uck.
  Riboflavin <=> FMN. FMN + H2O <=> Riboflavin + Orthophosphate (R00548, EC 3.1.3.2). Catalysed by low molecular weight phosphotyrosine protein phosphatase: 136040688; lysosomal acid phosphatase: 136029514.
  Thiamin diphosphate <=> Thiamin monophosphate. Thiamin diphosphate + H2O <=> Thiamin monophosphate + Orthophosphate (R00615, EC 3.6.1.15). Catalysed by nucleoside-triphosphatase: 136029138.
  Thiamin diphosphate <=> Thiamin triphosphate. Thiamin diphosphate + ADP <=> Thiamin triphosphate + AMP (R11319, EC 2.7.4.3). Catalysed by adenylate kinase: Ak1, Ak2.
  1-Phosphatidyl-D-myo-inositol <=> Inositol 1-phosphate. 1-Phosphatidyl-D-myo-inositol + H2O <=> Inositol 1-phosphate + 1,2-Diacyl-sn-glycerol (R03332, EC 3.1.4.11). Catalysed by phosphatidylinositol phospholipase C, gamma-1: sl; phosphatidylinositol phospholipase C, beta: 136030571, 136036159, 136039780, 136042137, 136043809.
  Inositol 1-phosphate <=> myo-Inositol. Inositol 1-phosphate + H2O <=> myo-Inositol + Orthophosphate (R01185, EC 3.1.3.25). Catalysed by myo-inositol-1(or 4)-monophosphatase: 136034090.
  myo-Inositol + CDP-diacylglycerol <=> 1-Phosphatidyl-D-myo-inositol. CDP-diacylglycerol + myo-Inositol <=> CMP + 1-Phosphatidyl-D-myo-inositol (R01802, EC 2.7.8.11). Catalysed by CDP-diacylglycerol--inositol 3-phosphatidyltransferase: 136036763, 136042330, 136043242, 136043243, 136043526.
  1-Phosphatidyl-D-myo-inositol <=> 1-Phosphatidyl-1D-myo-inositol 3-phosphate. ATP + 1-Phosphatidyl-D-myo-inositol <=> ADP + 1-Phosphatidyl-1D-myo-inositol 3-phosphate (R03362, EC 2.7.1.137, 2.7.1.154). Catalysed by phosphatidylinositol 3-kinase: Pi3K59F (136038667); phosphatidylinositol-4-phosphate 3-kinase: Pi3K68D (136036708).
  1-Phosphatidyl-D-myo-inositol <=> 1-Phosphatidyl-1D-myo-inositol 3-phosphate. 1-Phosphatidyl-1D-myo-inositol 3-phosphate + H2O <=> 1-Phosphatidyl-D-myo-inositol + Orthophosphate (R03363, EC 3.1.3.67). Catalysed by phosphatidylinositol-3,4,5-trisphosphate 3-phosphatase and dual-specificity protein phosphatase PTEN: 136031739, 136031748.
  1-Phosphatidyl-1D-myo-inositol 4-phosphate <=> 1-Phosphatidyl-D-myo-inositol 4,5-bisphosphate. 1-Phosphatidyl-D-myo-inositol 4,5-bisphosphate + H2O <=> 1-Phosphatidyl-1D-myo-inositol 4-phosphate + Orthophosphate (R04404, EC 3.1.3.36). Catalysed by inositol polyphosphate 5-phosphatase INPP5B/F: 136026242, 136026247, 136035503, 136037251, 136039403, 136041793; inositol polyphosphate 5-phosphatase INPP5E: INPP5E (136025954); synaptojanin: 136024675, Synj (136035649).
  1-Phosphatidyl-1D-myo-inositol 4-phosphate <=> 1-Phosphatidyl-1D-myo-inositol 3,4-bisphosphate. ATP + 1-Phosphatidyl-1D-myo-inositol 4-phosphate <=> ADP + 1-Phosphatidyl-1D-myo-inositol 3,4-bisphosphate (R05795, EC 2.7.1.154). Catalysed by phosphatidylinositol-4-phosphate 3-kinase: Pi3K68D.
  (GlcN)1 (Ino(acyl)-P)1 (Man)3 (EtN)1 (P)1 <=> (GlcN)1 (Ino(acyl)-P)1 (Man)4 (EtN)1 (P)1. Dolichyl phosphate D-mannose + G00149 <=> Dolichyl phosphate + G00140 (R07129, EC 2.4.1.-). Catalysed by GPI mannosyltransferase 4: PIG-Z (136039905).
  (GlcN)1 (Ino(acyl)-P)1 (Man)4 (EtN)1 (P)1 <=> (GlcN)1 (Ino(acyl)-P)1 (Man)4 (EtN)2 (P)2. Phosphatidylethanolamine + G00140 <=> 1,2-Diacyl-sn-glycerol + G00141 (R05923, EC 2.7.-.-). Catalysed by GPI ethanolamine phosphate transferase 2/3 subunit F: PIG-F; GPI ethanolamine phosphate transferase 3 subunit O: 136033694.
  (GlcN)1 (Ino(acyl)-P)1 (Man)4 (EtN)2 (P)2 <=> (GlcN)1 (Ino(acyl)-P)1 (Man)4 (EtN)3 (P)3. Phosphatidylethanolamine + G00141 <=> 1,2-Diacyl-sn-glycerol + G00151 (R05924, EC 2.7.-.-). Catalysed by GPI ethanolamine phosphate transferase 2/3 subunit F: PIG-F; ethanolamine phosphate transferase 2 subunit G: PIG-G.
  2-Polyprenyl-6-methoxyphenol <=> 2-Polyprenyl-6-methoxy-1,4-benzoquinone. 2-Polyprenyl-6-methoxyphenol + Oxygen <=> 2-Polyprenyl-6-methoxy-1,4-benzoquinone + H2O (R08773, EC 1.14.13.-). Catalysed by 4-hydroxy-3-polyprenylbenzoate 5-hydroxylase / 2-methoxy-6-polyprenylphenol 4-hydroxylase: Coq6.
  2-Polyprenyl-6-methoxy-1,4-benzoquinone <=> 2-Polyprenyl-3-methyl-6-methoxy-1,4-benzoquinone. 2-Polyprenyl-6-methoxy-1,4-benzoquinone + S-Adenosyl-L-methionine <=> 2-Polyprenyl-3-methyl-6-methoxy-1,4-benzoquinone + S-Adenosyl-L-homocysteine (R08774). Catalysed by 2-methoxy-6-polyprenyl-1,4-benzoquinol methylase: Coq5.
  Sucrose <=> D-Glucose + D-Fructose. Sucrose + H2O <=> D-Fructose + D-Glucose (R00801, EC 3.2.1.20). Catalysed by alpha-glucosidase: 136040108; maltase-glucoamylase: 136029697; lysosomal alpha-glucosidase: 136039966.
  alpha,alpha-Trehalose <=> D-Glucose. alpha,alpha-Trehalose + H2O <=> 2 D-Glucose (R00010, EC 3.2.1.28). Catalysed by alpha,alpha-trehalase: 136031325.
  UDP-glucose <=> alpha,alpha'-Trehalose 6-phosphate. UDP-glucose + alpha-D-Glucose 6-phosphate <=> UDP + alpha,alpha'-Trehalose 6-phosphate (R02737, EC 2.4.1.15). Catalysed by trehalose 6-phosphate synthase/phosphatase: Tps1 (136027250), 136027360, 136038196.
  alpha,alpha'-Trehalose 6-phosphate <=> alpha,alpha-Trehalose. alpha,alpha'-Trehalose 6-phosphate + H2O <=> alpha,alpha-Trehalose + Orthophosphate (R02778, EC 3.1.3.12). Catalysed by trehalose 6-phosphate synthase/phosphatase: Tps1, 136027360, 136038196.
  Cellulose <=> Cellobiose. Cellulose + H2O <=> Cellulose + Cellobiose (R02886, EC 3.2.1.91). Catalysed by cellulose 1,4-beta-cellobiosidase: 136027418, 136028002, 136028007.
  Cellodextrin <=> Cellobiose (R11308, EC 3.2.1.91). Catalysed by cellulose 1,4-beta-cellobiosidase: 136027418, 136028002, 136028007.
  UDP-glucuronate <=> D-Glucuronate. UDP-glucuronate + H2O <=> UDP + D-Glucuronate (R08615, EC 2.4.1.17). Catalysed by glucuronosyltransferase: 136035340.
  D-Glucuronolactone <=> D-Glucarate. D-Glucuronolactone + NAD+ + 2 H2O <=> D-Glucarate + NADH + H+ (R02957, EC 1.2.1.3). Catalysed by aldehyde dehydrogenase (NAD+): Aldh, Aldh-III, 136036318, 136041284, 136041305; aldehyde dehydrogenase family 7 member A1: Aldh7A1.
  L-Arabitol <=> L-Arabinose. L-Arabitol + NAD+ <=> L-Arabinose + NADH + H+ (R01758, EC 1.1.1.21). Catalysed by aldehyde reductase: 136024842, 136024844.
  L-Arabitol <=> L-Arabinose. L-Arabitol + NADP+ <=> L-Arabinose + NADPH + H+ (R01759, EC 1.1.1.21). Catalysed by aldehyde reductase: 136024842, 136024844.
  (GlcNAc)3 (Man)3 (Asn)1 <=> (GlcNAc)3 (LFuc)1 (Man)3 (Asn)1. GDP-L-fucose + G00014 <=> GDP + G10770 (R09319, EC 2.4.1.68). Catalysed by glycoprotein 6-alpha-L-fucosyltransferase: FucT6.
  (Gal)1 (GlcNAc)3 (LFuc)1 (Man)3 (Asn)1 <=> (Gal)1 (GlcNAc)2 (LFuc)1 (Man)3 (Asn)1. G13057 + H2O <=> N-Acetyl-D-glucosamine + G13058 (R09323, EC 3.2.1.52). Catalysed by hexosaminidase: 136027607, 136038961.
  (GlcNAc)3 (LFuc)1 (Man)3 (Asn)1 <=> (GlcNAc)3 (LFuc)2 (Man)3. GDP-L-fucose + G10770 <=> GDP + G05477 (R11318, EC 2.4.1.214). Catalysed by glycoprotein 3-alpha-L-fucosyltransferase: 136036678, 136038717.
  (GlcNAc)4 (Man)3 (Xyl)1 (Asn)1 <=> (GlcNAc)4 (LFuc)1 (Man)3 (Xyl)1 (Asn)1. GDP-L-fucose + G00179 <=> GDP + G13056 (R09318, EC 2.4.1.214). Catalysed by glycoprotein 3-alpha-L-fucosyltransferase: 136036678, 136038717.
  Indole-3-acetaldehyde <=> Indole-3-acetate. Indole-3-acetaldehyde + NAD+ + H2O <=> Indole-3-acetate + NADH + H+ (R02678, EC 1.2.1.3). Catalysed by aldehyde dehydrogenase (NAD+): Aldh, Aldh-III, 136036318, 136041284, 136041305; aldehyde dehydrogenase family 7 member A1: Aldh7A1.
  L-Formylkynurenine <=> Formylanthranilate. L-Formylkynurenine + H2O <=> Formylanthranilate + L-Alanine (R03936, EC 3.7.1.3). Catalysed by kynureninase: 136032556, 136032861.
  Formylanthranilate <=> Anthranilate. Formylanthranilate + H2O <=> Formate + Anthranilate (R00988, EC 3.5.1.9). Catalysed by arylformamidase: 136030836, 136031463.
  Anthranilate <=> L-Kynurenine. L-Kynurenine + H2O <=> Anthranilate + L-Alanine (R00987, EC 3.7.1.3). Catalysed by kynureninase: 136032556, 136032861.
  L-Kynurenine <=> 4-(2-Aminophenyl)-2,4-dioxobutanoate. L-Kynurenine + 2-Oxoglutarate <=> 4-(2-Aminophenyl)-2,4-dioxobutanoate + L-Glutamate (R01956, EC 2.6.1.7). Catalysed by kynurenine---oxoglutarate transaminase / cysteine-S-conjugate beta-lyase / glutamine---phenylpyruvate transaminase: Kyat; kynurenine/2-aminoadipate aminotransferase: 136025276.
  3-Hydroxyanthranilate <=> Cinnavalininate. 2 3-Hydroxyanthranilate + 4 Oxygen <=> Cinnavalininate + 2 Superoxide + 2 Hydrogen peroxide + 2 H+ (R02670, EC 1.11.1.6). Catalysed by catalase: 136037209, 136039193, 136039218.
  Nicotinate D-ribonucleotide <=> Nicotinate. Nicotinate D-ribonucleotide + Diphosphate + ADP + Orthophosphate <=> Nicotinate + 5-Phospho-alpha-D-ribose 1-diphosphate + ATP + H2O + H+ (R01724, EC 6.3.4.21). Catalysed by nicotinate phosphoribosyltransferase: Naprt (136035169).
  Nicotinamide <=> 1-Methylnicotinamide. S-Adenosyl-L-methionine + Nicotinamide + H+ <=> S-Adenosyl-L-homocysteine + 1-Methylnicotinamide (R01269, EC 2.1.1.1). Catalysed by nicotinamide N-methyltransferase: 136032279.
  Nicotinate D-ribonucleotide <=> Nicotinate D-ribonucleoside. Nicotinate D-ribonucleotide + H2O <=> Nicotinate D-ribonucleoside + Orthophosphate (R03346, EC 3.1.3.5). Catalysed by 5'-nucleotidase: 136033849, Nt5b; 5'-nucleotidase: 136028136, 136031002, 136038625.
  Nicotinate D-ribonucleoside <=> Nicotinate. Nicotinate D-ribonucleoside + Orthophosphate <=> Nicotinate + alpha-D-Ribose 1-phosphate + H+ (R02295, EC 2.4.2.1). Catalysed by purine-nucleoside phosphorylase: 136024973, 136034855, 136034856.
  Nicotinate D-ribonucleotide <=> Nicotinate D-ribonucleoside. Nicotinate D-ribonucleotide + ADP <=> Nicotinate D-ribonucleoside + ATP (R03347, EC 2.7.1.173). Catalysed by nicotinamide/nicotinate riboside kinase: 136039928.
  NAD+ <=> Nicotinamide. NAD+ + H2O <=> Nicotinamide + ADP-ribose (R00102, EC 3.2.2.6). Catalysed by NAD(+) hydrolase SARM1: 136026061.
  NAD+ <=> NADP+. ATP + NAD+ <=> ADP + NADP+ (R00104, EC 2.7.1.23). Catalysed by NAD+ kinase: Nadk2 (136038004), 136041771.
  NAD+ <=> Nicotinamide. NAD+ + Histone N6-acetyl-L-lysine + H2O <=> Nicotinamide + Histone-L-lysine + O-Acetyl-ADP-ribose + H+ (R10633, EC 2.3.1.286). Catalysed by NAD-dependent protein deacetylase sirtuin 1: 136026426, 136036072; NAD-dependent protein deacetylase/lipoamidase sirtuin 4: Sirt4 (136039779); NAD-dependent protein deacetylase sirtuin 5: 136032399; NAD-dependent protein deacetylase sirtuin 6: Sirt6 (136027284).
  NAD+ <=> Nicotinamide. NAD+ + Protein N6-acetyl-L-lysine + H2O <=> Nicotinamide + Protein lysine + O-Acetyl-ADP-ribose + H+ (R10634, EC 2.3.1.286). Catalysed by NAD-dependent protein deacetylase sirtuin 1: 136026426, 136036072; NAD-dependent protein deacetylase/lipoamidase sirtuin 4: Sirt4; NAD-dependent protein deacetylase sirtuin 5: 136032399; NAD-dependent protein deacetylase sirtuin 6: Sirt6.
  NAD+ <=> NADP+. NADPH + NAD+ + H+ <=> NADP+ + NADH + H+ (R13176, EC 7.1.1.1). Catalysed by proton-translocating NAD(P)+ transhydrogenase: 136035573.
  dGDP <=> dGTP. dGTP + Pyruvate <=> dGDP + Phosphoenolpyruvate (R01858, EC 2.7.1.40). Catalysed by pyruvate kinase: 136024643, 136024840, 136041064.
  dGDP <=> dGMP. ATP + dGMP <=> ADP + dGDP (R02090, EC 2.7.4.8). Catalysed by guanylate kinase: 136033333, 136033356, 136033624.
  dCDP <=> dCMP. ATP + dCMP <=> ADP + dCDP (R01665, EC 2.7.4.14). Catalysed by UMP-CMP kinase: Dak1.
  Links Enzyme N6-(lipoyl)lysine + 4-Methyl-2-oxopentanoate and [Dihydrolipoyllysine-residue (2-methylpropanoyl)transferase] S-(3-methylbutanoyl)dihydrolipoyllysine. 4-Methyl-2-oxopentanoate + Enzyme N6-(lipoyl)lysine <=> [Dihydrolipoyllysine-residue (2-methylpropanoyl)transferase] S-(3-methylbutanoyl)dihydrolipoyllysine + CO2 (R01702, EC 1.2.4.4). Catalysed by 2-oxoisovalerate dehydrogenase E1 component subunit alpha: 136026902, 136040120; 2-oxoisovalerate dehydrogenase E1 component subunit beta: BckdhB.
  L-Arginine <=> N(omega)-Hydroxyarginine. L-Arginine + Oxygen + NADPH + H+ <=> N(omega)-Hydroxyarginine + NADP+ + H2O (R00558, EC 1.14.13.39). Catalysed by nitric-oxide synthase, brain: 136031426, Nos (136032155), 136033696.
  N(omega)-Hydroxyarginine <=> Nitric oxide. NADPH + 2 N(omega)-Hydroxyarginine + 2 Oxygen + H+ <=> NADP+ + 2 Nitric oxide + 2 L-Citrulline + 2 H2O (R00111, EC 1.14.13.39). Catalysed by nitric-oxide synthase, brain: 136031426, Nos, 136033696.
  4-Aminobutanoate <=> Homocarnosine. Homocarnosine + H2O <=> 4-Aminobutanoate + L-Histidine (R01992, EC 3.4.13.18). Catalysed by cytosolic nonspecific dipeptidase: Cndp2.
  D-Arginine <=> 5-Guanidino-2-oxopentanoate. D-Arginine + H2O + Oxygen <=> 5-Guanidino-2-oxopentanoate + Ammonia + Hydrogen peroxide (R02923, EC 1.4.3.3). Catalysed by D-amino-acid oxidase: Daao2.
  L-Citrulline <=> L-Arginine. 2 L-Arginine + 4 Oxygen + 3 NADPH + 3 H+ <=> 2 Nitric oxide + 2 L-Citrulline + 3 NADP+ + 4 H2O (R00557, EC 1.14.13.39). Catalysed by nitric-oxide synthase, brain: 136031426, Nos, 136033696.
  Pyridoxal phosphate <=> Pyridoxamine phosphate. Pyridoxamine phosphate + H2O + Oxygen <=> Pyridoxal phosphate + Ammonia + Hydrogen peroxide (R00277, EC 1.4.3.5). Catalysed by pyridoxamine 5'-phosphate oxidase: 136028969.
  Pyridoxamine phosphate <=> Pyridoxamine. ATP + Pyridoxamine <=> ADP + Pyridoxamine phosphate (R02493, EC 2.7.1.35). Catalysed by pyridoxine kinase: 136037841.
  Pyridoxamine phosphate <=> Pyridoxamine. Pyridoxamine + Orthophosphate <=> Pyridoxamine phosphate + H2O (R02494, EC 3.1.3.74). Catalysed by pyridoxal phosphate phosphatase PHOSPHO2: 136033790.
  Tryptamine <=> Indole-3-acetaldehyde. Tryptamine + H2O + Oxygen <=> Indole-3-acetaldehyde + Ammonia + Hydrogen peroxide (R02173, EC 1.4.3.4). Catalysed by monoamine oxidase: 136040190, 136040191.
  Androstenedione <=> 5alpha-Androstane-3,17-dione. 5alpha-Androstane-3,17-dione + NADP+ <=> Androstenedione + NADPH + H+ (R10242, EC 1.3.1.22). Catalysed by 3-oxo-5-alpha-steroid 4-dehydrogenase 1: 136027415; 3-oxo-5-alpha-steroid 4-dehydrogenase 2: 136037771.
  Androsterone <=> Androsterone glucuronide. Androsterone + UDP-glucuronate <=> Androsterone glucuronide + UDP (R02478, EC 2.4.1.17). Catalysed by glucuronosyltransferase: 136035340.
  Estrone <=> Estrone 3-sulfate. 3'-Phosphoadenylyl sulfate + Estrone <=> Adenosine 3',5'-bisphosphate + Estrone 3-sulfate (R02350, EC 2.8.2.4). Catalysed by estrone sulfotransferase: 136031949.
  Estrone <=> Estradiol-17beta. Estradiol-17beta + NAD+ <=> Estrone + NADH + H+ (R02352, EC 1.1.1.62). Catalysed by 17beta-estradiol 17-dehydrogenase / very-long-chain 3-oxoacyl-CoA reductase: 136026261, 136042127, 136043267; 17beta-estradiol 17-dehydrogenase / 3alpha(17beta)-hydroxysteroid dehydrogenase (NAD+) / 3-oxoacyl-[acyl-carrier protein] reductase alpha subunit: 136041824.
  Estriol <=> 16alpha-Hydroxyestrone. Estriol + NAD+ <=> 16alpha-Hydroxyestrone + NADH + H+ (R04681, EC 1.1.1.62). Catalysed by 17beta-estradiol 17-dehydrogenase / very-long-chain 3-oxoacyl-CoA reductase: 136026261, 136042127, 136043267; 17beta-estradiol 17-dehydrogenase / 3alpha(17beta)-hydroxysteroid dehydrogenase (NAD+) / 3-oxoacyl-[acyl-carrier protein] reductase alpha subunit: 136041824.
  Estriol <=> 16alpha-Hydroxyestrone. Estriol + NADP+ <=> 16alpha-Hydroxyestrone + NADPH + H+ (R04682, EC 1.1.1.62). Catalysed by 17beta-estradiol 17-dehydrogenase / very-long-chain 3-oxoacyl-CoA reductase: 136026261, 136042127, 136043267; 17beta-estradiol 17-dehydrogenase / 3alpha(17beta)-hydroxysteroid dehydrogenase (NAD+) / 3-oxoacyl-[acyl-carrier protein] reductase alpha subunit: 136041824.
  Estrone <=> Estradiol-17beta. Estradiol-17beta + NADP+ <=> Estrone + NADPH + H+ (R02353, EC 1.1.1.62). Catalysed by 17beta-estradiol 17-dehydrogenase / very-long-chain 3-oxoacyl-CoA reductase: 136026261, 136042127, 136043267; 17beta-estradiol 17-dehydrogenase / 3alpha(17beta)-hydroxysteroid dehydrogenase (NAD+) / 3-oxoacyl-[acyl-carrier protein] reductase alpha subunit: 136041824.
  Estrone <=> 16alpha-Hydroxyestrone. Estrone + H+ + Oxygen + NADPH <=> 16alpha-Hydroxyestrone + NADP+ + H2O (R02356, EC 1.14.14.1). Catalysed by cytochrome P450 family 3 subfamily A: 136025343, 136025344, 136029452.
  Thymine <=> Thymidine. Thymidine + Orthophosphate <=> Thymine + 2-Deoxy-D-ribose 1-phosphate (R01570, EC 2.4.2.4). Catalysed by thymidine phosphorylase: 136025277.
  Thymidine <=> dTMP. ATP + Thymidine <=> ADP + dTMP (R01567, EC 2.7.1.145, 2.7.1.21). Catalysed by thymidine kinase: 136040373; deoxynucleoside kinase: 136043063.
  Thymidine <=> dTMP. dTMP + H2O <=> Thymidine + Orthophosphate (R01569, EC 3.1.3.5). Catalysed by 5'-nucleotidase: 136033849, Nt5b; 5'-nucleotidase: 136028136, 136031002, 136038625.
  (GalNAc)1 (GlcNAc)1 (Ser/Thr)1 <=> (Gal)1 (GalNAc)1 (GlcNAc)1 (Ser/Thr)1. UDP-D-galactose + G00031 <=> UDP + G00032 (R07628, EC 2.4.1.-). Catalysed by beta-1,4-galactosyltransferase 5: 136042284.
  HCO3- <=> CO2. HCO3- + H+ <=> CO2 + H2O (R10092, EC 4.2.1.1). Catalysed by carbonic anhydrase: 136026766, 136027899, 136028848, 136033597, 136033706; carbonic anhydrase: 136024728, 136043401; carbonic anhydrase 4: 136025547.
  Starch <=> alpha-D-Glucose. Starch + H2O <=> D-Glucose + Starch (R01790, EC 3.2.1.3). Catalysed by maltase-glucoamylase: 136029697.
  Starch <=> Dextrin. Starch <=> Dextrin + Maltose (R02112, EC 3.2.1.1). Catalysed by alpha-amylase: 136025196, 136032696, 136032840, 136032844, 136043425.
  Maltodextrin <=> Maltose. Maltodextrin + H2O <=> Maltose (R11262, EC 3.2.1.1). Catalysed by alpha-amylase: 136025196, 136032696, 136032840, 136032844, 136043425.
  Maltose <=> D-Glucose. Maltose + H2O <=> 2 D-Glucose (R00028, EC 3.2.1.20). Catalysed by alpha-glucosidase: 136040108; maltase-glucoamylase: 136029697; lysosomal alpha-glucosidase: 136039966.
  6-Pyruvoyltetrahydropterin <=> 6-Lactoyl-5,6,7,8-tetrahydropterin. 6-Lactoyl-5,6,7,8-tetrahydropterin + NADP+ <=> 6-Pyruvoyltetrahydropterin + NADPH + H+ (R04285, EC 1.1.1.184, 1.1.1.21). Catalysed by aldehyde reductase: 136024842, 136024844; carbonyl reductase 1: 136026583, 136031159, 136042461.
  6-Lactoyl-5,6,7,8-tetrahydropterin <=> Tetrahydrobiopterin. Tetrahydrobiopterin + NADP+ <=> 6-Lactoyl-5,6,7,8-tetrahydropterin + NADPH + H+ (R01813, EC 1.1.1.153). Catalysed by sepiapterin reductase: 136027071.
  Tetrahydrobiopterin <=> Dihydrobiopterin. Dihydrobiopterin + NADH + H+ <=> Tetrahydrobiopterin + NAD+ (R01793, EC 1.5.1.34). Catalysed by dihydropteridine reductase: Dhpr (136025125).
  7,8-Dihydrobiopterin <=> Sepiapterin. 7,8-Dihydrobiopterin + NADP+ <=> Sepiapterin + NADPH + H+ (R02975, EC 1.1.1.153, 1.1.1.184). Catalysed by sepiapterin reductase: 136027071; carbonyl reductase 1: 136026583, 136031159, 136042461.
  Tetrahydrobiopterin <=> Dihydrobiopterin. Dihydrobiopterin + NADPH + H+ <=> Tetrahydrobiopterin + NADP+ (R01794, EC 1.5.1.34). Catalysed by dihydropteridine reductase: Dhpr.
  Tetrahydrobiopterin <=> 4a-Hydroxytetrahydrobiopterin. L-Phenylalanine + Tetrahydrobiopterin + Oxygen <=> L-Tyrosine + 4a-Hydroxytetrahydrobiopterin (R07211, EC 1.14.16.1). Catalysed by phenylalanine-4-hydroxylase: 136040358.
  4a-Hydroxytetrahydrobiopterin <=> Dihydrobiopterin. 4a-Hydroxytetrahydrobiopterin <=> Dihydrobiopterin + H2O (R04734, EC 4.2.1.96). Catalysed by 4a-hydroxytetrahydrobiopterin dehydratase: 136029072, 136029073, 136041745.
  Tetrahydrobiopterin <=> 4a-Hydroxytetrahydrobiopterin. L-Tyrosine + Tetrahydrobiopterin + Oxygen <=> 3,4-Dihydroxy-L-phenylalanine + 4a-Hydroxytetrahydrobiopterin (R07212, EC 1.14.16.2). Catalysed by tyrosine 3-monooxygenase: 136025349, 136025353.
  Tetrahydrobiopterin <=> 4a-Hydroxytetrahydrobiopterin. L-Tryptophan + Tetrahydrobiopterin + Oxygen <=> 5-Hydroxy-L-tryptophan + 4a-Hydroxytetrahydrobiopterin (R07213, EC 1.14.16.4). Catalysed by tryptophan 5-monooxygenase: Trhn.
  Tetrahydrobiopterin <=> 6-(1'-Hydroxy-2'-oxopropyl)-tetrahydropterin. Tetrahydrobiopterin + NADP+ <=> 6-(1'-Hydroxy-2'-oxopropyl)-tetrahydropterin + NADPH + H+ (R11764, EC 1.1.1.21). Catalysed by aldehyde reductase: 136024842, 136024844.
  6-(1'-Hydroxy-2'-oxopropyl)-tetrahydropterin <=> 6-Pyruvoyltetrahydropterin. 6-(1'-Hydroxy-2'-oxopropyl)-tetrahydropterin + NADP+ <=> 6-Pyruvoyltetrahydropterin + NADPH + H+ (R11763, EC 1.1.1.153). Catalysed by sepiapterin reductase: 136027071.
  Tetrahydrobiopterin <=> 7,8-Dihydrobiopterin. Tetrahydrobiopterin + NADP+ <=> 7,8-Dihydrobiopterin + NADPH + H+ (R11765, EC 1.5.1.3). Catalysed by dihydrofolate reductase: Dhfr.
  Tyramine <=> 4-Hydroxyphenylacetaldehyde. Tyramine + H2O + Oxygen <=> 4-Hydroxyphenylacetaldehyde + Ammonia + Hydrogen peroxide (R02382, EC 1.4.3.4). Catalysed by monoamine oxidase: 136040190, 136040191.
  Very-long-chain acyl-CoA <=> Very-long-chain trans-2,3-dehydroacyl-CoA. Very-long-chain acyl-CoA + NADP+ <=> Very-long-chain trans-2,3-dehydroacyl-CoA + NADPH + H+ (R10828, EC 1.3.1.93). Catalysed by very-long-chain enoyl-CoA reductase: Sc2 (136034444).
  Sphinganine <=> Sphinganine 1-phosphate. ATP + Sphinganine <=> ADP + Sphinganine 1-phosphate (R02976, EC 2.7.1.91). Catalysed by sphingosine kinase: 136026555.
  Sphinganine 1-phosphate <=> Ethanolamine phosphate. Sphinganine 1-phosphate <=> Ethanolamine phosphate + Hexadecanal (R02464, EC 4.1.2.27). Catalysed by sphinganine-1-phosphate aldolase: Sply.
  Ethanolamine phosphate <=> Acetaldehyde. Ethanolamine phosphate + H2O <=> Acetaldehyde + Ammonia + Orthophosphate (R00748, EC 4.2.3.2). Catalysed by ethanolamine-phosphate phospho-lyase: 136041206, 136041435.
  Sphinganine <=> Dihydroceramide. Dihydroceramide + H2O <=> Fatty acid + Sphinganine (R06518, EC 3.5.1.23). Catalysed by acid ceramidase: 136038105.
  Sphinganine <=> Sphinganine 1-phosphate. Sphinganine 1-phosphate + H2O <=> Sphinganine + Orthophosphate (R06520, EC 3.1.3.4). Catalysed by phospholipid phosphatase: 136032900, 136032978, 136041948; sphingosine-1-phosphate phosphatase 1: 136029145.

This pathway is Metabolic pathways - Artemia franciscana.
KEGG pathway afra01100
